One subsystem of SRR9205559.asm1 (Gibbons-Lab/2021_microbiome_course_data), a genome-scale metabolic model of an organism or community that the file does not name: 28 reactions and 31 genes.
The model file names no subsystems; reactions are grouped by the subsystem or pathway that their identifiers have in BiGG, VMH, KEGG or MetaCyc, so a group may be only a fragment of its pathway.

- L-Aspartate + GTP + IMP -> N6-(1,2-Dicarboxyethyl)-AMP + GDP + 2 H+ + Phosphate in the cytosol. Adenylosuccinate synthase (EC 6.3.4.4), encoded by k141_78_16. Rhea 15753, 15754; KEGG R01135; MetaNetX MNXR95495.
- N6-(1,2-Dicarboxyethyl)-AMP <-> AMP + Fumarate in the cytosol. Adenylsuccinate lyase (EC 4.3.2.2), encoded by k141_4_29. Rhea 16853, 16854; KEGG R01083; MetaNetX MNXR95493.
- (S)-2-[5-Amino-1-(5-phospho-D-ribosyl)imidazole-4-carboxamido]succinate <-> 5-Amino-1-(5-Phospho-D-ribosyl)imidazole-4-carboxamide + Fumarate in the cytosol. Adenylosuccinate lyase (EC 4.3.2.2), encoded by k141_4_29. Rhea 23920, 23921; KEGG R04559; MetaNetX MNXR108966.
- 10-Formyltetrahydrofolate + 5-Amino-1-(5-Phospho-D-ribosyl)imidazole-4-carboxamide <-> 5-Formamido-1-(5-phospho-D-ribosyl)imidazole-4-carboxamide + 5,6,7,8-Tetrahydrofolate in the cytosol. Phosphoribosylaminoimidazolecarboxamide formyltransferase (EC 2.1.2.3), encoded by k141_71_21 or k141_77_72. Rhea 22192, 22193; KEGG R04560; MetaNetX MNXR95639.
- H2O + IMP <-> 5-Formamido-1-(5-phospho-D-ribosyl)imidazole-4-carboxamide in the cytosol. IMP cyclohydrolase (EC 2.1.2.3, 3.5.4.10), encoded by k141_71_21 or k141_77_72. Rhea 18445, 18446; KEGG R01127; MetaNetX MNXR100783.
- 10-Formyltetrahydrofolate + N1-(5-Phospho-D-ribosyl)glycinamide <-> N2-Formyl-N1-(5-phospho-D-ribosyl)glycinamide + H+ + 5,6,7,8-Tetrahydrofolate in the cytosol. Phosphoribosylglycinamide formyltransferase (EC 2.1.2.2), encoded by k141_55_26 or k141_77_319 or k141_85_12 or k141_95_169. Rhea 15053, 15054; KEGG R04325; MetaNetX MNXR99623.
- ATP + N2-Formyl-N1-(5-phospho-D-ribosyl)glycinamide + L-Glutamine + H2O -> ADP + 2-(Formamido)-N1-(5-phospho-D-ribosyl)acetamidine + L-Glutamate + 2 H+ + Phosphate in the cytosol. Phosphoribosylformylglycinamidine synthase (EC 6.3.5.3), encoded by k141_79_13. Rhea 17129, 17130; MetaNetX MNXR138721.
- ATP + 2-(Formamido)-N1-(5-phospho-D-ribosyl)acetamidine -> ADP + 5-amino-1-(5-phospho-D-ribosyl)imidazole + H+ + Phosphate in the cytosol. Phosphoribosylaminoimidazole synthase (EC 6.3.3.1), encoded by k141_95_169. Rhea 23032, 23033; MetaNetX MNXR138720.
- 5-amino-1-(5-phospho-D-ribosyl)imidazole + ATP + Bicarbonate -> 5-phosphoribosyl-5-carboxyaminoimidazole + ADP + H+ + Phosphate in the cytosol. Phosphoribosylaminoimidazole carboxylase (EC 6.3.4.18), encoded by k141_115_79 or k141_77_319. Rhea 19317, 19318; MetaNetX MNXR95644.
- 5-amino-1-(5-phospho-D-ribosyl)imidazole-4-carboxylate <-> 5-phosphoribosyl-5-carboxyaminoimidazole in the cytosol. Phosphoribosylaminoimidazole carboxylase (mutase rxn) (EC 5.4.99.18), encoded by k141_115_79. Rhea 13193, 13194; KEGG R07405; MetaNetX MNXR95645.
- (S)-Dihydroorotate + Fumarate -> Orotate + Succinate in the cytosol. Fumarate dependent DHORD (EC 1.3.98.1), encoded by k141_101_87 or k141_34_37 or k141_42_5. Rhea 30059, 30060; KEGG R01867; MetaNetX MNXR97425.
- Orotidine 5'-phosphate + Diphosphate <-> Orotate + 5-Phospho-alpha-D-ribose 1-diphosphate in the cytosol. Orotate phosphoribosyltransferase (EC 2.4.2.10), encoded by k141_85_376. Rhea 10380, 10381; KEGG R01870; MetaNetX MNXR102231.
- L-Glutamine + H2O + 5-Phospho-alpha-D-ribose 1-diphosphate -> L-Glutamate + Diphosphate + 5-Phospho-beta-D-ribosylamine in the cytosol. Glutamine phosphoribosyldiphosphate amidotransferase (EC 2.4.2.14), encoded by k141_61_101 or k141_77_112. Rhea 14905, 14906; KEGG R01072; MetaNetX MNXR100287.
- ATP + Glycine + 5-Phospho-beta-D-ribosylamine <-> ADP + N1-(5-Phospho-D-ribosyl)glycinamide + H+ + Phosphate in the cytosol. Phosphoribosylglycinamide synthase (EC 6.3.4.13), encoded by k141_95_169. KEGG R04144; MetaNetX MNXR103139.
- ATP + Formate + N1-(5-Phospho-D-ribosyl)glycinamide -> ADP + N2-Formyl-N1-(5-phospho-D-ribosyl)glycinamide + H+ + Phosphate in the cytosol. GAR transformylase-T (EC 2.1.2.-), encoded by k141_77_319 or k141_85_12. Rhea 24829, 24830; KEGG R06974; MetaNetX MNXR100042.
- L-Aspartate + Carbamoyl phosphate -> N-Carbamoyl-L-aspartate + H+ + Phosphate in the cytosol. Aspartate carbamoyltransferase (EC 2.1.3.2), encoded by k141_77_114 or k141_77_350 or (k141_21_62 and k141_77_350). Rhea 20013, 20014; KEGG R01397; MetaNetX MNXR96080.
- (S)-Dihydroorotate + H2O <-> N-Carbamoyl-L-aspartate + H+ in the cytosol. Dihydroorotase (EC 3.5.2.3), encoded by k141_21_62 or k141_77_114 or k141_85_220. Rhea 24296, 24297; KEGG R01993; MetaNetX MNXR97428.
- ATP + L-Glutamine + H2O + UTP -> ADP + CTP + L-Glutamate + 2 H+ + Phosphate in the cytosol. CTP synthase (glutamine) (EC 6.3.4.2), encoded by k141_77_185. Rhea 26426, 26427; KEGG R00573; MetaNetX MNXR96945.
- (S)-Dihydroorotate + Ubiquinone-8 -> Orotate + Ubiquinol-8 in the cytosol. Dihydoorotic acid dehydrogenase (quinone8), encoded by k141_101_87 or k141_42_6 or (k141_42_5 and k141_42_6). Rhea 28687, 28688; MetaNetX MNXR97418.
- (S)-Dihydroorotate + Menaquinone 8 -> Menaquinol 8 + Orotate in the cytosol. Dihydroorotic acid (menaquinone-8), encoded by k141_101_87 or (k141_42_5 and k141_42_6). Rhea 29199, 29200; MetaNetX MNXR97421.
- (S)-Dihydroorotate + O2 -> Hydrogen peroxide + Orotate in the cytosol. Dihydoorotic acid dehydrogenase  irreversible (EC 1.3.99.11), encoded by k141_101_87 or k141_42_5 or (k141_42_5 and k141_42_6). Rhea 15441, 15442; MetaNetX MNXR97426.
- H2O + IMP + NAD+ -> H+ + NADH + Xanthosine 5'-phosphate in the cytosol. IMP dehydrogenase (EC 1.1.1.205), encoded by k141_4_15. Rhea 11708, 11709; KEGG R01130; MetaNetX MNXR100830.
- ATP + Ammonium + Xanthosine 5'-phosphate -> AMP + GMP + 2 H+ + Diphosphate in the cytosol. GMP synthase (EC 6.3.5.2), encoded by k141_33_26 or k141_89_10. Rhea 18301, 18302; KEGG R01230; MetaNetX MNXR100383.
- DATP + GMP <-> DADP + GDP in the cytosol. Guanylate kinase  GMPdATP (EC 2.7.4.8), encoded by k141_59_12. MetaNetX MNXR100145.
- ATP + L-Glutamine + H2O + Xanthosine 5'-phosphate -> AMP + L-Glutamate + GMP + 2 H+ + Diphosphate in the cytosol. GMP synthase (EC 6.3.5.2), encoded by k141_33_26 or k141_89_10. Rhea 11680, 11681; KEGG R01231; MetaNetX MNXR100384.
- H+ + Orotidine 5'-phosphate -> CO2 + UMP in the cytosol. Orotidine-5'-phosphate decarboxylase (EC 4.1.1.23), encoded by k141_10_71. Rhea 11596, 11597; KEGG R00965; MetaNetX MNXR102190.
- 5-amino-1-(5-phospho-D-ribosyl)imidazole-4-carboxylate + L-Aspartate + ATP -> (S)-2-[5-Amino-1-(5-phospho-D-ribosyl)imidazole-4-carboxamido]succinate + ADP + H+ + Phosphate in the cytosol. Phosphoribosylaminoimidazolesuccinocarboxamide synthase (EC 6.3.2.6), encoded by k141_33_68. Rhea 22628, 22629; KEGG R04591; MetaNetX MNXR108987.
- Alpha-D-Ribose 5-phosphate + Uracil <-> H2O + Pseudouridine 5 phosphate in the cytosol. YUMP synthetase, encoded by k141_95_114 or (k141_4_30 and k141_85_355). MetaNetX MNXR103310.

Genes: k141_4_29, k141_78_16, k141_71_21, k141_77_72, k141_115_79, k141_77_319, k141_77_114, k141_77_350, k141_21_62, k141_77_185, k141_101_87, k141_42_6, k141_42_5, k141_34_37, k141_85_220, k141_55_26, k141_85_12, k141_95_169, k141_59_12, k141_61_101, k141_77_112, k141_33_26, k141_89_10, k141_4_15, k141_10_71, k141_85_376, k141_33_68, k141_79_13, k141_95_114, k141_4_30, k141_85_355

Subsystem: Purine and Pyrimidine Biosynthesis